Pathway: Mycolic acid biosynthesis - Brucella melitensis M28
KEGG pathway bmz00074
Organism: Brucella melitensis M28 (Prokaryotes > Bacteria > Alphaproteobacteria > Brucella)
Projected from a reference pathway through KEGG orthologs, so not all of it need apply to this organism.
Only part of this genome's gene assignments is listed here.
Class: Metabolism > Lipid metabolism

## Reactions
- Malonyl-CoA + Acyl-carrier protein => Malonyl-[acyl-carrier protein]. Malonyl-CoA + Acyl-carrier protein <=> CoA + Malonyl-[acyl-carrier protein] (R01626, EC 2.3.1.39). Catalysed by [acyl-carrier-protein] S-malonyltransferase: fabD (BM28_A0477).
- Apo-[acyl-carrier protein] => Acyl-carrier protein. CoA + Apo-[acyl-carrier protein] <=> Adenosine 3',5'-bisphosphate + Acyl-carrier protein (R01625, EC 2.7.8.7). Catalysed by holo-[acyl-carrier protein] synthase: acpS (BM28_A0670).
